A KEGG organism pathway
Organism: Mycobacterium canettii CIPT 140060008 (Prokaryotes > Bacteria > Actinomycetota > Mycobacterium)
Genes are placed on KEGG's reference pathway by orthology. The organism may not use every step.

[Reactions]
- Perillyl aldehyde => Perillic acid. Perillyl aldehyde + H2O + NAD+ <=> Perillic acid + NADH + H+ (R06366, EC 1.2.1.3). Catalysed by aldehyde dehydrogenase (NAD+): BN44_10176, BN44_10257, aldA (BN44_10838).
- (R)-Limonene => Limonene-1,2-epoxide. (R)-Limonene + NADH + Oxygen + H+ <=> Limonene-1,2-epoxide + NAD+ + H2O (R06398, EC 1.14.13.107). Catalysed by limonene 1,2-monooxygenase: BN44_120007.
- Limonene-1,2-epoxide => Limonene-1,2-diol. Limonene-1,2-epoxide + H2O <=> Limonene-1,2-diol (R05784, EC 3.3.2.8). Catalysed by limonene-1,2-epoxide hydrolase: ephG (BN44_60198).
- (S)-Limonene => (4S)-Limonene-1,2-epoxide. (S)-Limonene + NADH + H+ + Oxygen <=> (4S)-Limonene-1,2-epoxide + NAD+ + H2O (R09385, EC 1.14.13.107). Catalysed by limonene 1,2-monooxygenase: BN44_120007.
- (4S)-Limonene-1,2-epoxide => (1R,2R,4S)-Limonene-1,2-diol. (4S)-Limonene-1,2-epoxide + H2O <=> (1R,2R,4S)-Limonene-1,2-diol (R09387, EC 3.3.2.8). Catalysed by limonene-1,2-epoxide hydrolase: ephG.
- (S)-Limonene => (4S)-Limonene-1,2-epoxide. (S)-Limonene + NADPH + Oxygen + H+ <=> (4S)-Limonene-1,2-epoxide + NADP+ + H2O (R09389, EC 1.14.13.107). Catalysed by limonene 1,2-monooxygenase: BN44_120007.
- (R)-Limonene => Limonene-1,2-epoxide. (R)-Limonene + NADPH + Oxygen + H+ <=> Limonene-1,2-epoxide + NADP+ + H2O (R09393, EC 1.14.13.107). Catalysed by limonene 1,2-monooxygenase: BN44_120007.

The pathway described above: Limonene and pinene degradation - Mycobacterium canettii CIPT 140060008
KEGG pathway mcq00903
Class: Metabolism > Metabolism of terpenoids and polyketides
